# Fatty Acid Biosynthesis (SMP0449866)

Organism: Porphyromonas gingivalis W83
Category: Metabolite Pathway / Metabolic
Propagated by homology from SMP0000919

## Summary
The fatty acid biosynthesis starts from acetyl-CoA reacting either with a holo-[acp] through a 3-oxoacyl-[acp] synthase 3 resulting in an acetyl-[acp] or react with hydrogen carbonate through an ATP driven acetyl-CoA carboxylase resulting in a malonyl-CoA. Malonyl-CoA reacts with a holo-acp] through a malonyl-CoA-ACP transacylase resulting in a malonyl-[acp]. This compound can react with a KASI protein resulting in an acetyl-[acp]. A malonyl-[acp] can also react with an acetyl-[acp] through KASI and KASII or with acetyl-CoA through a beta-ketoacyl-ACP synthase to produce an acetoacetyl-[acp]. An acetoacetyl-[acp] is also known as a 3-oxoacyl-[acp]. A 3-oxoacyl-[acp] is reduced through a NDPH mediated 3-oxoacyl-[acp] reductase resulting in a (3R)-3-hydroxyacyl-[acp] (R3 hydroxydecanoyl-[acp]) which can either join the fatty acid metabolism, be dehydrated by an 3R-hydroxymyristoyl-[acp] dehydratase to produce a trans-2-enoyl-[acp] or be dehydrated by a hydroxydecanoyl-[acp] to produce a trans-delta2 decenoyl-[acp]. Trans-2-enoyl-[acp] is reduced by a NADH driven enoyl-[acp] reductase resulting in a 2,3,4-saturated fatty acyl-[acp]. This product then reacts with malonyl-[acp] through KASI and KASII resulting in a holo-acyl carrier protein and a 3- oxoacyl-[acp]. Trans-delta2 decenoyl-[acp] reacts with a 3-hydroxydecanoyl-[acp] dehydrase producing a cis-delta 3-decenoyl-ACP. This product then reacts with KASI to produce a 3-oxo-cis-delta5-dodecenoyl-[acp], which in turn is reduced by a NADPH driven 3-oxoacyl-[acp] resulting in a 3R-hydroxy cis delta5-dodecenoyl-acp. This product is dehydrated by a (3R)-hydroxymyristoyl-[acp] dehydratase resulting in a trans-delta 3- cis-delta 5-dodecenoyl-[acp] which in turn is reduced by a NADH driven enoyl-[acp] reductase resulting in a cis-delta5-dodecenoyl-acp which becomes a metabolite of fatty acid metabolism